6-hydroxymethyl-dihydropterin diphosphate biosynthesis I in an organism or community that the file does not name
Subsystem of akk_GCF_018847015.1 (Zhangjyfree/fast-mic-manuscript), a genome-scale metabolic model of an organism or community that the file does not name. It holds 6 reactions and 1 gene.

1. GTP 7,8-8,9-dihydrolase, EC 3.5.4.16
   H2O + GTP -> 2 H+ + Formate + 7,8-Dihydroneopterin 3'-triphosphate  (cytosol)
   Genes: NZ_CP072018_1_1856

2. formamidopyrimidine nucleoside triphosphate amidohydrolase, EC 3.5.4.16
   H2O + Formamidopyrimidine nucleoside triphosphate <-> H+ + Formate + 2,5-Diaminopyrimidine nucleoside triphosphate  (cytosol)
   Genes: NZ_CP072018_1_1856

3. 2,5-Diaminopyrimidine nucleoside triphosphate mutase, EC 3.5.4.16
   2,5-Diaminopyrimidine nucleoside triphosphate <-> 2,5-Diamino-6-(5'-triphosphoryl-3',4'-trihydroxy-2'-oxopentyl)- amino-4-oxopyrimidine  (cytosol)
   Genes: NZ_CP072018_1_1856

4. 2-Amino-4-hydroxy-6-(erythro-1,2,3-trihydroxypropyl) dihydropteridine triphosphate hydrolase, EC 3.5.4.16
   2,5-Diamino-6-(5'-triphosphoryl-3',4'-trihydroxy-2'-oxopentyl)- amino-4-oxopyrimidine -> H2O + 7,8-Dihydroneopterin 3'-triphosphate  (cytosol)
   Genes: NZ_CP072018_1_1856

5. GTP 8,9-hydrolase, EC 3.5.4.16
   H2O + GTP -> H+ + Formamidopyrimidine nucleoside triphosphate  (cytosol)
   Genes: NZ_CP072018_1_1856

6. 2-amino-4-hydroxy-6-(D-erythro-1,2,3-trihydroxypropyl)-7,8-dihydropteridine glycolaldehyde-lyase, EC 4.1.2.25
   Dihydroneopterin -> Glycolaldehyde + 6-hydroxymethyl dihydropterin  (cytosol)